One subsystem of Faecalibacterium_SEED_model (itsamit/Type-2-diabetes), a genome-scale metabolic model of an organism or community that the file does not name: 10 reactions and 11 genes.
The model file names no subsystems; reactions are grouped by the subsystem or pathway that their identifiers have in BiGG, VMH, KEGG or MetaCyc, so a group may be only a fragment of its pathway.

1. (S)-2-Methyl-3-oxopropanoyl-CoA:pyruvate carboxyltransferase, EC 2.1.3.1
   Pyruvate + D-methylmalonyl-CoA <-> Oxaloacetate + Propionyl-CoA  (cytosol_0)
   Genes: fig|6666666.1102738.peg.2967 or fig|6666666.1102738.peg.282

2. Malonyl CoA pyruvate carboxytransferase, EC 2.1.3.1
   Pyruvate + Malonyl-CoA <-> Acetyl-CoA + Oxaloacetate  (cytosol_0)
   Genes: fig|6666666.1102738.peg.2967 or fig|6666666.1102738.peg.282

3. propanoyl CoA formate C propanoyltransferase, EC 2.3.1.-, 2.3.1.54
   CoA + 2-Oxobutyrate <-> Formate + Propionyl-CoA  (cytosol_0)
   Genes: fig|6666666.1102738.peg.1767

4. propanoyl CoA phosphate propanoyltransferase, EC 2.3.1.-, 2.3.1.222, 2.3.1.8
   Phosphate + Propionyl-CoA <-> CoA + Propionyl phosphate  (cytosol_0)
   Genes: fig|6666666.1102738.peg.484

5. ATP propanoate phosphotransferase, EC 2.7.2.1, 2.7.2.15
   ATP + Propionate <-> ADP + Propionyl phosphate  (cytosol_0)
   Genes: fig|6666666.1102738.peg.3134

6. S methylmalonyl CoA carboxy lyase propanoyl CoA forming, EC 4.1.1.41, 4.1.1.94, 7.2.4.3
   H+ + D-methylmalonyl-CoA -> CO2 + Propionyl-CoA  (cytosol_0)
   Genes: fig|6666666.1102738.peg.262

7. 3 oxopropanoate NADP plus oxidoreductase CoA malonylating, EC 1.2.1.-, 1.2.1.18, 1.2.1.75
   NADP + CoA + 3-Oxopropanoate <-> NADPH + H+ + Malonyl-CoA  (cytosol_0)
   Genes: fig|6666666.1102738.peg.217

8. glycerone phosphate phosphate lyase methylglyoxal forming, EC 4.2.3.3
   Glycerone-phosphate -> Phosphate + 2-Oxopropanal  (cytosol_0)
   Genes: fig|6666666.1102738.peg.333 or fig|6666666.1102738.peg.1499

9. Propane-1,2-diol:NAD+ oxidoreductase, EC 1.1.1.77
   NAD + 1,2-Propanediol <-> NADH + H+ + L-Lactaldehyde  (cytosol_0)
   Genes: fig|6666666.1102738.peg.2227 or fig|6666666.1102738.peg.2227

10. 2-Hydroxybutyrate:NAD+ oxidoreductase, EC 1.1.1.27
   NAD + 2-Hydroxybutyrate <-> NADH + H+ + 2-Oxobutyrate  (cytosol_0)
   Genes: fig|6666666.1102738.peg.2626

Subsystem: Propanoate metabolism